Organism: Tatumella ptyseos ATCC 33301
Category: Metabolite Pathway / Metabolic
Propagated by homology from SMP0001060

Summary:
Phospholipids are membrane components in E. coli. The major phospholipids of E. coli are phosphatidylethanolamine, phosphatidylglycerol, and cardiolipin. All phospholipids contain sn-glycerol-3-phosphate esterified with fatty acids at the sn-1 and sn-2 positions. The reaction starts from a glycerone phosphate (dihydroxyacetone phosphate) produced in glycolysis. The glycerone phosphate is transformed into an sn-glycerol 3-phosphate (glycerol 3 phosphate) by NADPH-driven glycerol-3-phosphate dehydrogenase. sn-Glycerol 3-phosphate is transformed to a 1-acyl-sn-glycerol 3-phosphate (lysophosphatidic acid). This can be achieved by an sn-glycerol-3-phosphate acyltransferase that interacts either with a long-chain acyl-CoA or with an acyl-[acp]. The 1-acyl-sn-glycerol 3-phosphate is transformed into a 1,2-diacyl-sn-glycerol 3-phosphate (phosphatidic acid) through a 1-acylglycerol-3-phosphate O-acyltransferase. This compound is then converted into a CPD-diacylglycerol through a CTP phosphatidate cytididyltransferase. CPD-diacylglycerol can be transformed either into an L-1-phosphatidylserine or an L-1-phosphatidylglycerol-phosphate through a phosphatidylserine synthase or a phosphatidylglycerophosphate synthase, respectively. The L-1-phosphatidylserine transforms into L-1-phosphatidylethanolamine through a phosphatidylserine decarboxylase. On the other hand, L-1-phosphatidylglycerol-phosphate gets transformed into an L-1-phosphatidyl-glycerol through a phosphatidylglycerophosphatase. These 2 products combine to produce a cardiolipin and an ethanolamine. The L-1 phosphatidyl-glycerol can also interact with cardiolipin synthase resulting in a glycerol and a cardiolipin.

Pathway: Phospholipid Biosynthesis CL(14:0/18:1(9Z)/14:0/14:0) (SMP0655934)